One subsystem of Male whole body metabolic reconstruction, Harvetta. (Digital-Metabolic-Twin-Centre/gpuGEM), a genome-scale metabolic model of Homo sapiens: 442 reactions and 30 genes (part 1 of 2).

reaction | equation | compartment | EC | gene rule | PMID
5'-Methylthioadenosine Phosphorylase | Phosphate + 5'-Methylthioadenosine → Adenine + 5-Methylthioribose 1-phosphate | cytosol | 2.4.2.28 | MTAP | -
5-Methylthioribose-1-Phosphate Isomerase | 5-Methylthioribose 1-phosphate ⇌ 5-Methylthioribulose 1-phosphate | cytosol | 5.3.1.23 | - | -
5-Methylthio-5-Deoxy-D-Ribulose 1-Phosphate Dehydratase | 5-Methylthioribulose 1-phosphate → H2O + "5-(methylthio)-2,3-Dioxopentyl phosphate" | cytosol | 4.2.1.109 | - | -
" 2, 3-Diketo-5-Methylthio-1-Phosphopentane Degradation Reaction" | Oxygen + H2O + "5-(methylthio)-2,3-Dioxopentyl phosphate" → 2 Hydrogen Ion + Phosphate + 2-Oxo-4-methylthiobutanoic acid + Formic acid | cytosol | - | - | -
2-Keto-4-Methylthiobutyrate Transamination | 2 Hydrogen Ion + L-Glutamine + 2-Oxo-4-methylthiobutanoic acid → L-Glutamic acid + L-Methionine | cytosol | - | - | -
Adenosylmethionine Decarboxylase | Hydrogen Ion + S-Adenosylmethionine → S-Adenosylmethioninamine + CO2 | cytosol | 4.1.1.50 | AMD1 | -
Nitric Oxide Synthase (Intermediate Forming) | Hydrogen Ion + NADPH + Oxygen + L-Arginine → H2O + NADP + N-(o)-Hydroxyarginine | cytosol | 1.14.13.39 | NOS3 or NOS2P2 or NOS1 or NOS2 or NOS2 or NOS2P1 | -
Nitric Oxide Synthase (No Forming) | NADPH + Oxygen + N-(o)-Hydroxyarginine → Hydrogen Ion + H2O + NADP + Citrulline + Nitric oxide | cytosol | 1.14.13.39 | NOS3 or NOS2P2 or NOS1 or NOS2 or NOS2 or NOS2P1 | -
Pyrroline-5-Carboxylate Reductase | 2 Hydrogen Ion + NADPH + 1-Pyrroline-5-Carboxylate → NADP + L-Proline | cytosol | 1.5.1.2 | PYCR1 or PYCR1 | -
Putrescine:Oxygen Oxidoreductase (Deaminating) | Oxygen + H2O + Putrescine → 4-Aminobutyraldehyde + Ammonia + Hydrogen peroxide | cytosol | 1.4.3.10, 1.4.3.22, 1.4.3.6 | AOC1 or AOC2 or AOC3 or AOC2 | -
"L-Glutamate 5-Semialdehyde Dehydratase, Reversible, Mitochondrial" | L-Glutamic gamma-semialdehyde ⇌ H2O + Hydrogen Ion + 1-Pyrroline-5-Carboxylate | mitochondrion | - | - | -
"Pyrroline-5-Carboxylate Reductase, Mitochondrial" | 2 Hydrogen Ion + NADPH + 1-Pyrroline-5-Carboxylate → NADP + L-Proline | mitochondrion | 1.5.1.2 | PYCR1 or PYCR1 | -
"Proline Dehydrogenase, Mitochondrial" | FAD + L-Proline → Hydrogen Ion + FADH + 1-Pyrroline-5-Carboxylate | mitochondrion | 1.5.-.-, 1.5.99.8 | PRODH | -
"Arginine Decarboxylase, Mitochondrial" | Hydrogen Ion + L-Arginine → CO2 + Agmatine | mitochondrion | 4.1.1.19 | AZIN2 | -
"Agmatinase, Mitochondrial" | H2O + Agmatine → Putrescine + Urea | mitochondrion | 3.5.3.11 | AGMAT | -
Trans-4-Hydroxy-L-Proline:NAD+ 5-Oxidoreductase | NAD + 4-Hydroxyproline ⇌ 2 Hydrogen Ion + NADH + Pyrroline hydroxycarboxylic acid | mitochondrion | 1.5.1.2 | PYCR2 or PYCR1 | -
L-1-Pyrroline-3-Hydroxy-5-Carboxylate:NADP+ Oxidoreductase | 2 H2O + NADP + Pyrroline hydroxycarboxylic acid ⇌ Hydrogen Ion + NADPH + Erythro-4-Hydroxy-L-Glutamate | mitochondrion | 1.2.1.88 | ALDH4A1 | -
"L-Erythro-4-Hydroxyglutamate:2-Oxoglutarate Aminotransferase 2, Mitochondrial" | Erythro-4-Hydroxy-L-Glutamate + Oxalacetic acid → L-Aspartic acid + 4-Hydroxy-2-oxoglutaric acid | mitochondrion | - | GOT2 | -
"2-Dehydro-3-Deoxy-Phosphogluconate Aldolase, Mitochondrial" | 4-Hydroxy-2-oxoglutaric acid ⇌ Pyruvic acid + Glyoxylic acid | mitochondrion | 4.1.3.16, 4.1.3.42 | - | -
"L-Erythro-4-Hydroxyglutamate:2-Oxoglutarate Aminotransferase, Mitochondrial" | Oxoglutaric acid + Erythro-4-Hydroxy-L-Glutamate → L-Glutamic acid + 4-Hydroxy-2-oxoglutaric acid | mitochondrion | 2.6.1.23 | GOT2 | -
HMR_4783 | Oxygen + Hydrogen Ion + 4-Hydroxyproline → 2 H2O + Pyrroline hydroxycarboxylic acid | mitochondrion | 1.5.99.- | - | -
"L-Proline, 2-Oxoglutarate:Oxygen Oxidoreductase (4-Hydroxylating)" | Oxygen + Oxoglutaric acid + L-Proline → CO2 + Succinic acid + 4-Hydroxyproline | mitochondrion | 1.14.11.2 | P4HA2 or P4HA1 or P4HA3 | -
Trans-4-Hydroxy-L-Proline:NADP+ 5-Oxidoreductase | NADP + 4-Hydroxyproline → 2 Hydrogen Ion + NADPH + Pyrroline hydroxycarboxylic acid | mitochondrion | 1.5.1.2 | PYCR2 or PYCR1 | -
5'-Methylthioadenosine Phosphorylase | Phosphate + 5'-Methylthioadenosine → Adenine + 5-Methylthioribose 1-phosphate | cytosol | 2.4.2.28 | MTAP | -
5-Methylthioribose-1-Phosphate Isomerase | 5-Methylthioribose 1-phosphate ⇌ 5-Methylthioribulose 1-phosphate | cytosol | 5.3.1.23 | - | -
5-Methylthio-5-Deoxy-D-Ribulose 1-Phosphate Dehydratase | 5-Methylthioribulose 1-phosphate → H2O + "5-(methylthio)-2,3-Dioxopentyl phosphate" | cytosol | 4.2.1.109 | - | -
" 2, 3-Diketo-5-Methylthio-1-Phosphopentane Degradation Reaction" | H2O + Oxygen + "5-(methylthio)-2,3-Dioxopentyl phosphate" → 2 Hydrogen Ion + Phosphate + Formic acid + 2-Oxo-4-methylthiobutanoic acid | cytosol | - | - | -
Adenosylmethionine Decarboxylase | Hydrogen Ion + S-Adenosylmethionine → CO2 + S-Adenosylmethioninamine | cytosol | 4.1.1.50 | AMD1 | -
Nitric Oxide Synthase (Intermediate Forming) | Oxygen + Hydrogen Ion + NADPH + L-Arginine → H2O + NADP + N-(o)-Hydroxyarginine | cytosol | 1.14.13.39 | NOS3 or NOS2P2 or NOS1 or NOS2 or NOS2 or NOS2P1 | -
Nitric Oxide Synthase (No Forming) | Oxygen + NADPH + N-(o)-Hydroxyarginine → H2O + Hydrogen Ion + NADP + Citrulline + Nitric oxide | cytosol | 1.14.13.39 | NOS3 or NOS2P2 or NOS1 or NOS2 or NOS2 or NOS2P1 | -
Trans-4-Hydroxy-L-Proline:NAD+ 5-Oxidoreductase | NAD + 4-Hydroxyproline ⇌ 2 Hydrogen Ion + NADH + Pyrroline hydroxycarboxylic acid | cytosol | 1.5.1.2 | PYCR2 or PYCR1 | -
Trans-4-Hydroxy-L-Proline:NADP+ 5-Oxidoreductase | NADP + 4-Hydroxyproline ⇌ 2 Hydrogen Ion + NADPH + Pyrroline hydroxycarboxylic acid | cytosol | 1.5.1.2 | PYCR2 or PYCR1 | -
Pyrroline-5-Carboxylate Reductase | 2 Hydrogen Ion + NADPH + 1-Pyrroline-5-Carboxylate → NADP + L-Proline | cytosol | 1.5.1.2 | PYCR1 or PYCR1 | -
Proline Dehydrogenase | FAD + L-Proline → Hydrogen Ion + FADH + 1-Pyrroline-5-Carboxylate | cytosol | 1.5.-.-, 1.5.99.8 | PRODH | -
"N- (Omega)-Hydroxyarginine, NADPH:Oxygen Oxidoreductase (Nitric-Oxide-Forming)" | 2 Oxygen + NADPH + 2 N-(o)-Hydroxyarginine → 2 H2O + Hydrogen Ion + NADP + 2 Citrulline + 2 Nitric oxide | cytosol | 1.14.13.39 | NOS2 or NOS1 or NOS3 | -
Putrescine Acetyltransferase | Acetyl-CoA + Putrescine → Hydrogen Ion + CoA + N-Acetylputrescine | cytosol | 2.3.1.57 | SAT1 or SAT2 | -
N-Acetylputrescine: Oxygen Oxireductase (Deaminating) | H2O + Oxygen + N-Acetylputrescine → Hydrogen peroxide + Ammonia + N4-Acetylaminobutanal | cytosol | 1.4.3.4 | MAOA or MAOB | -
N4-Acetylaminobutanal:NAD+ Oxidoreductase | H2O + NAD + N4-Acetylaminobutanal → 2 Hydrogen Ion + NADH + 4-Acetamidobutanoic acid | cytosol | 1.2.1.3 | ALDH1A2 or ALDH7A1 or ALDH1A1 or ALDH3A2 or ALDH1A2 or ALDH9A1 or ALDH1A2 | -
Putrescine:Oxygen Oxidoreductase (Deaminating) | H2O + Oxygen + Putrescine → Hydrogen peroxide + Ammonia + 4-Aminobutyraldehyde | cytosol | 1.4.3.10, 1.4.3.22, 1.4.3.6 | AOC1 or AOC2 or AOC3 or AOC2 | -
"L-Arginine, NADPH:Oxygen Oxidoreductase (Nitric-Oxide-Forming)" | 2 Oxygen + 2 NADPH + L-Arginine → 2 H2O + 2 NADP + Citrulline + Nitric oxide | cytosol | - | NOS2 or NOS1 or NOS3 | -
"L-Glutamate 5-Semialdehyde Dehydratase, Reversible, Mitochondrial" | L-Glutamic gamma-semialdehyde ⇌ H2O + Hydrogen Ion + 1-Pyrroline-5-Carboxylate | mitochondrion | - | - | -
"Arginine Decarboxylase, Mitochondrial" | Hydrogen Ion + L-Arginine → CO2 + Agmatine | mitochondrion | 4.1.1.19 | AZIN2 | -
"Agmatinase, Mitochondrial" | H2O + Agmatine → Putrescine + Urea | mitochondrion | 3.5.3.11 | AGMAT | -
Trans-4-Hydroxy-L-Proline:NAD+ 5-Oxidoreductase | NAD + 4-Hydroxyproline ⇌ 2 Hydrogen Ion + NADH + Pyrroline hydroxycarboxylic acid | mitochondrion | 1.5.1.2 | PYCR2 or PYCR1 | -
L-1-Pyrroline-3-Hydroxy-5-Carboxylate Dehydrogenase | 2 H2O + NAD + Pyrroline hydroxycarboxylic acid → Hydrogen Ion + NADH + Erythro-4-Hydroxy-L-Glutamate | mitochondrion | 1.2.1.88, 1.5.1.-, 1.5.1.12 | ALDH4A1 or ALDH4A1 | -
"L-Erythro-4-Hydroxyglutamate:2-Oxoglutarate Aminotransferase 2, Mitochondrial" | Erythro-4-Hydroxy-L-Glutamate + Oxalacetic acid → L-Aspartic acid + 4-Hydroxy-2-oxoglutaric acid | mitochondrion | - | GOT2 | -
"2-Dehydro-3-Deoxy-Phosphogluconate Aldolase, Mitochondrial" | 4-Hydroxy-2-oxoglutaric acid ⇌ Pyruvic acid + Glyoxylic acid | mitochondrion | 4.1.3.16, 4.1.3.42 | - | -
"L-Erythro-4-Hydroxyglutamate:2-Oxoglutarate Aminotransferase, Mitochondrial" | Oxoglutaric acid + Erythro-4-Hydroxy-L-Glutamate → L-Glutamic acid + 4-Hydroxy-2-oxoglutaric acid | mitochondrion | 2.6.1.23 | GOT2 | -
L-1-Pyrroline-3-Hydroxy-5-Carboxylate:NADP+ Oxidoreductase | 2 H2O + NADP + Pyrroline hydroxycarboxylic acid ⇌ Hydrogen Ion + NADPH + Erythro-4-Hydroxy-L-Glutamate | mitochondrion | 1.2.1.88 | ALDH4A1 | -
HMR_4783 | Oxygen + Hydrogen Ion + 4-Hydroxyproline → 2 H2O + Pyrroline hydroxycarboxylic acid | mitochondrion | 1.5.99.- | - | -
5'-Methylthioadenosine Phosphorylase | Phosphate + 5'-Methylthioadenosine → Adenine + 5-Methylthioribose 1-phosphate | cytosol | 2.4.2.28 | MTAP | -
5-Methylthioribose-1-Phosphate Isomerase | 5-Methylthioribose 1-phosphate ⇌ 5-Methylthioribulose 1-phosphate | cytosol | 5.3.1.23 | - | -
5-Methylthio-5-Deoxy-D-Ribulose 1-Phosphate Dehydratase | 5-Methylthioribulose 1-phosphate → H2O + "5-(methylthio)-2,3-Dioxopentyl phosphate" | cytosol | 4.2.1.109 | - | -
" 2, 3-Diketo-5-Methylthio-1-Phosphopentane Degradation Reaction" | H2O + Oxygen + "5-(methylthio)-2,3-Dioxopentyl phosphate" → 2 Hydrogen Ion + Phosphate + Formic acid + 2-Oxo-4-methylthiobutanoic acid | cytosol | - | - | -
Adenosylmethionine Decarboxylase | Hydrogen Ion + S-Adenosylmethionine → CO2 + S-Adenosylmethioninamine | cytosol | 4.1.1.50 | AMD1 | -
Nitric Oxide Synthase (Intermediate Forming) | Oxygen + Hydrogen Ion + NADPH + L-Arginine → H2O + NADP + N-(o)-Hydroxyarginine | cytosol | 1.14.13.39 | NOS3 or NOS2P2 or NOS1 or NOS2 or NOS2 or NOS2P1 | -
"N- (Omega)-Hydroxyarginine, NADPH:Oxygen Oxidoreductase (Nitric-Oxide-Forming)" | 2 Oxygen + NADPH + 2 N-(o)-Hydroxyarginine → 2 H2O + Hydrogen Ion + NADP + 2 Citrulline + 2 Nitric oxide | cytosol | 1.14.13.39 | NOS2 or NOS1 or NOS3 | -
Trans-4-Hydroxy-L-Proline:NAD+ 5-Oxidoreductase | NAD + 4-Hydroxyproline ⇌ 2 Hydrogen Ion + NADH + Pyrroline hydroxycarboxylic acid | cytosol | 1.5.1.2 | PYCR2 or PYCR1 | -
Trans-4-Hydroxy-L-Proline:NADP+ 5-Oxidoreductase | NADP + 4-Hydroxyproline ⇌ 2 Hydrogen Ion + NADPH + Pyrroline hydroxycarboxylic acid | cytosol | 1.5.1.2 | PYCR2 or PYCR1 | -
Pyrroline-5-Carboxylate Reductase | 2 Hydrogen Ion + NADPH + 1-Pyrroline-5-Carboxylate → NADP + L-Proline | cytosol | 1.5.1.2 | PYCR1 or PYCR1 | -
"Proline Dehydrogenase, Mitochondrial" | FAD + L-Proline → Hydrogen Ion + FADH + 1-Pyrroline-5-Carboxylate | mitochondrion | 1.5.-.-, 1.5.99.8 | PRODH | -
Putrescine Acetyltransferase | Acetyl-CoA + Putrescine → Hydrogen Ion + CoA + N-Acetylputrescine | cytosol | 2.3.1.57 | SAT1 or SAT2 | -
N-Acetylputrescine: Oxygen Oxireductase (Deaminating) | H2O + Oxygen + N-Acetylputrescine → Hydrogen peroxide + Ammonia + N4-Acetylaminobutanal | cytosol | 1.4.3.4 | MAOA or MAOB | -
N4-Acetylaminobutanal:NAD+ Oxidoreductase | H2O + NAD + N4-Acetylaminobutanal → 2 Hydrogen Ion + NADH + 4-Acetamidobutanoic acid | cytosol | 1.2.1.3 | ALDH1A2 or ALDH7A1 or ALDH1A1 or ALDH3A2 or ALDH1A2 or ALDH9A1 or ALDH1A2 | -
"L-Arginine, NADPH:Oxygen Oxidoreductase (Nitric-Oxide-Forming)" | 2 Oxygen + 2 NADPH + L-Arginine → 2 H2O + 2 NADP + Citrulline + Nitric oxide | cytosol | - | NOS2 or NOS1 or NOS3 | -
"L-Proline, 2-Oxoglutarate:Oxygen Oxidoreductase (4-Hydroxylating)" | Oxygen + Oxoglutaric acid + L-Proline → CO2 + Succinic acid + 4-Hydroxyproline | mitochondrion | 1.14.11.2 | P4HA2 or P4HA1 or P4HA3 | -
Trans-4-Hydroxy-L-Proline:NADP+ 5-Oxidoreductase | NADP + 4-Hydroxyproline → 2 Hydrogen Ion + NADPH + Pyrroline hydroxycarboxylic acid | mitochondrion | 1.5.1.2 | PYCR2 or PYCR1 | -
"L-Glutamate 5-Semialdehyde Dehydratase, Reversible, Mitochondrial" | L-Glutamic gamma-semialdehyde ⇌ H2O + Hydrogen Ion + 1-Pyrroline-5-Carboxylate | mitochondrion | - | - | -
"Pyrroline-5-Carboxylate Reductase, Mitochondrial" | 2 Hydrogen Ion + NADH + 1-Pyrroline-5-Carboxylate → NAD + L-Proline | mitochondrion | 1.5.1.2, 1.5.99.8 | PYCR1 or PYCR1 | -
"Proline Dehydrogenase, Mitochondrial" | FAD + L-Proline → Hydrogen Ion + FADH + 1-Pyrroline-5-Carboxylate | mitochondrion | 1.5.-.-, 1.5.99.8 | PRODH | -
"Pyrroline-5-Carboxylate Reductase, Mitochondrial" | 2 Hydrogen Ion + NADPH + 1-Pyrroline-5-Carboxylate → NADP + L-Proline | mitochondrion | 1.5.1.2 | PYCR1 or PYCR1 | -
"L-Proline, 2-Oxoglutarate:Oxygen Oxidoreductase (4-Hydroxylating)" | Oxygen + Oxoglutaric acid + L-Proline → CO2 + Succinic acid + 4-Hydroxyproline | mitochondrion | 1.14.11.2 | P4HA2 or P4HA1 or P4HA3 | -
Trans-4-Hydroxy-L-Proline:NAD+ 5-Oxidoreductase | NAD + 4-Hydroxyproline ⇌ 2 Hydrogen Ion + NADH + Pyrroline hydroxycarboxylic acid | mitochondrion | 1.5.1.2 | PYCR2 or PYCR1 | -
"Arginine Decarboxylase, Mitochondrial" | Hydrogen Ion + L-Arginine → CO2 + Agmatine | mitochondrion | 4.1.1.19 | AZIN2 | -
"Agmatinase, Mitochondrial" | H2O + Agmatine → Putrescine + Urea | mitochondrion | 3.5.3.11 | AGMAT | -
HMR_4783 | Oxygen + Hydrogen Ion + 4-Hydroxyproline → 2 H2O + Pyrroline hydroxycarboxylic acid | mitochondrion | 1.5.99.- | - | -
5'-Methylthioadenosine Phosphorylase | Phosphate + 5'-Methylthioadenosine → Adenine + 5-Methylthioribose 1-phosphate | cytosol | 2.4.2.28 | MTAP | -
5-Methylthioribose-1-Phosphate Isomerase | 5-Methylthioribose 1-phosphate ⇌ 5-Methylthioribulose 1-phosphate | cytosol | 5.3.1.23 | - | -
5-Methylthio-5-Deoxy-D-Ribulose 1-Phosphate Dehydratase | 5-Methylthioribulose 1-phosphate → H2O + "5-(methylthio)-2,3-Dioxopentyl phosphate" | cytosol | 4.2.1.109 | - | -
" 2, 3-Diketo-5-Methylthio-1-Phosphopentane Degradation Reaction" | H2O + Oxygen + "5-(methylthio)-2,3-Dioxopentyl phosphate" → 2 Hydrogen Ion + Phosphate + Formic acid + 2-Oxo-4-methylthiobutanoic acid | cytosol | - | - | -
Adenosylmethionine Decarboxylase | Hydrogen Ion + S-Adenosylmethionine → CO2 + S-Adenosylmethioninamine | cytosol | 4.1.1.50 | AMD1 | -
Trans-4-Hydroxy-L-Proline:NAD+ 5-Oxidoreductase | NAD + 4-Hydroxyproline ⇌ 2 Hydrogen Ion + NADH + Pyrroline hydroxycarboxylic acid | cytosol | 1.5.1.2 | PYCR2 or PYCR1 | -
HMR_4782 | Oxygen + Hydrogen Ion + 4-Hydroxyproline → 2 H2O + Pyrroline hydroxycarboxylic acid | cytosol | 1.5.99.- | - | -
Putrescine Acetyltransferase | Acetyl-CoA + Putrescine → Hydrogen Ion + CoA + N-Acetylputrescine | cytosol | 2.3.1.57 | SAT1 or SAT2 | -
N-Acetylputrescine: Oxygen Oxireductase (Deaminating) | H2O + Oxygen + N-Acetylputrescine → Hydrogen peroxide + Ammonia + N4-Acetylaminobutanal | cytosol | 1.4.3.4 | MAOA or MAOB | -
N4-Acetylaminobutanal:NAD+ Oxidoreductase | H2O + NAD + N4-Acetylaminobutanal → 2 Hydrogen Ion + NADH + 4-Acetamidobutanoic acid | cytosol | 1.2.1.3 | ALDH1A2 or ALDH7A1 or ALDH1A1 or ALDH3A2 or ALDH1A2 or ALDH9A1 or ALDH1A2 | -
Putrescine:Oxygen Oxidoreductase (Deaminating) | H2O + Oxygen + Putrescine → Hydrogen peroxide + Ammonia + 4-Aminobutyraldehyde | cytosol | 1.4.3.10, 1.4.3.22, 1.4.3.6 | AOC1 or AOC2 or AOC3 or AOC2 | -
"L-Arginine, NADPH:Oxygen Oxidoreductase (Nitric-Oxide-Forming)" | 2 Oxygen + 2 NADPH + L-Arginine → 2 H2O + 2 NADP + Citrulline + Nitric oxide | cytosol | - | NOS2 or NOS1 or NOS3 | -
5'-Methylthioadenosine Phosphorylase | Phosphate + 5'-Methylthioadenosine → Adenine + 5-Methylthioribose 1-phosphate | cytosol | 2.4.2.28 | MTAP | -
5-Methylthioribose-1-Phosphate Isomerase | 5-Methylthioribose 1-phosphate ⇌ 5-Methylthioribulose 1-phosphate | cytosol | 5.3.1.23 | - | -
5-Methylthio-5-Deoxy-D-Ribulose 1-Phosphate Dehydratase | 5-Methylthioribulose 1-phosphate → H2O + "5-(methylthio)-2,3-Dioxopentyl phosphate" | cytosol | 4.2.1.109 | - | -
" 2, 3-Diketo-5-Methylthio-1-Phosphopentane Degradation Reaction" | H2O + Oxygen + "5-(methylthio)-2,3-Dioxopentyl phosphate" → 2 Hydrogen Ion + Phosphate + Formic acid + 2-Oxo-4-methylthiobutanoic acid | cytosol | - | - | -
Pyrroline-5-Carboxylate Reductase | 2 Hydrogen Ion + NADPH + 1-Pyrroline-5-Carboxylate → NADP + L-Proline | cytosol | 1.5.1.2 | PYCR1 or PYCR1 | -
Proline Dehydrogenase | FAD + L-Proline → Hydrogen Ion + FADH + 1-Pyrroline-5-Carboxylate | cytosol | 1.5.-.-, 1.5.99.8 | PRODH | -
Putrescine Acetyltransferase | Acetyl-CoA + Putrescine → Hydrogen Ion + CoA + N-Acetylputrescine | cytosol | 2.3.1.57 | SAT1 or SAT2 | -
N-Acetylputrescine: Oxygen Oxireductase (Deaminating) | H2O + Oxygen + N-Acetylputrescine → Hydrogen peroxide + Ammonia + N4-Acetylaminobutanal | cytosol | 1.4.3.4 | MAOA or MAOB | -
N4-Acetylaminobutanal:NAD+ Oxidoreductase | H2O + NAD + N4-Acetylaminobutanal → 2 Hydrogen Ion + NADH + 4-Acetamidobutanoic acid | cytosol | 1.2.1.3 | ALDH1A2 or ALDH7A1 or ALDH1A1 or ALDH3A2 or ALDH1A2 or ALDH9A1 or ALDH1A2 | -
"L-Arginine, NADPH:Oxygen Oxidoreductase (Nitric-Oxide-Forming)" | 2 Oxygen + 2 NADPH + L-Arginine → 2 H2O + 2 NADP + Citrulline + Nitric oxide | cytosol | - | NOS2 or NOS1 or NOS3 | -
"L-Glutamate 5-Semialdehyde Dehydratase, Reversible, Mitochondrial" | L-Glutamic gamma-semialdehyde ⇌ H2O + Hydrogen Ion + 1-Pyrroline-5-Carboxylate | mitochondrion | - | - | -
"Pyrroline-5-Carboxylate Reductase, Mitochondrial" | 2 Hydrogen Ion + NADPH + 1-Pyrroline-5-Carboxylate → NADP + L-Proline | mitochondrion | 1.5.1.2 | PYCR1 or PYCR1 | -
"Proline Dehydrogenase, Mitochondrial" | FAD + L-Proline → Hydrogen Ion + FADH + 1-Pyrroline-5-Carboxylate | mitochondrion | 1.5.-.-, 1.5.99.8 | PRODH | -
"Pyrroline-5-Carboxylate Reductase, Mitochondrial" | 2 Hydrogen Ion + NADH + 1-Pyrroline-5-Carboxylate → NAD + L-Proline | mitochondrion | 1.5.1.2, 1.5.99.8 | PYCR1 or PYCR1 | -
"L-Proline, 2-Oxoglutarate:Oxygen Oxidoreductase (4-Hydroxylating)" | Oxygen + Oxoglutaric acid + L-Proline → CO2 + Succinic acid + 4-Hydroxyproline | mitochondrion | 1.14.11.2 | P4HA2 or P4HA1 or P4HA3 | -
"Arginine Decarboxylase, Mitochondrial" | Hydrogen Ion + L-Arginine → CO2 + Agmatine | mitochondrion | 4.1.1.19 | AZIN2 | -
"Agmatinase, Mitochondrial" | H2O + Agmatine → Putrescine + Urea | mitochondrion | 3.5.3.11 | AGMAT | -
5'-Methylthioadenosine Phosphorylase | Phosphate + 5'-Methylthioadenosine → Adenine + 5-Methylthioribose 1-phosphate | cytosol | 2.4.2.28 | MTAP | -
5-Methylthioribose-1-Phosphate Isomerase | 5-Methylthioribose 1-phosphate ⇌ 5-Methylthioribulose 1-phosphate | cytosol | 5.3.1.23 | - | -
5-Methylthio-5-Deoxy-D-Ribulose 1-Phosphate Dehydratase | 5-Methylthioribulose 1-phosphate → H2O + "5-(methylthio)-2,3-Dioxopentyl phosphate" | cytosol | 4.2.1.109 | - | -
" 2, 3-Diketo-5-Methylthio-1-Phosphopentane Degradation Reaction" | H2O + Oxygen + "5-(methylthio)-2,3-Dioxopentyl phosphate" → 2 Hydrogen Ion + Phosphate + Formic acid + 2-Oxo-4-methylthiobutanoic acid | cytosol | - | - | -
Adenosylmethionine Decarboxylase | Hydrogen Ion + S-Adenosylmethionine → CO2 + S-Adenosylmethioninamine | cytosol | 4.1.1.50 | AMD1 | -
Pyrroline-5-Carboxylate Reductase | 2 Hydrogen Ion + NADPH + 1-Pyrroline-5-Carboxylate → NADP + L-Proline | cytosol | 1.5.1.2 | PYCR1 or PYCR1 | -
Proline Dehydrogenase | FAD + L-Proline → Hydrogen Ion + FADH + 1-Pyrroline-5-Carboxylate | cytosol | 1.5.-.-, 1.5.99.8 | PRODH | -
Putrescine Acetyltransferase | Acetyl-CoA + Putrescine → Hydrogen Ion + CoA + N-Acetylputrescine | cytosol | 2.3.1.57 | SAT1 or SAT2 | -
N-Acetylputrescine: Oxygen Oxireductase (Deaminating) | H2O + Oxygen + N-Acetylputrescine → Hydrogen peroxide + Ammonia + N4-Acetylaminobutanal | cytosol | 1.4.3.4 | MAOA or MAOB | -
N4-Acetylaminobutanal:NAD+ Oxidoreductase | H2O + NAD + N4-Acetylaminobutanal → 2 Hydrogen Ion + NADH + 4-Acetamidobutanoic acid | cytosol | 1.2.1.3 | ALDH1A2 or ALDH7A1 or ALDH1A1 or ALDH3A2 or ALDH1A2 or ALDH9A1 or ALDH1A2 | -
"L-Arginine, NADPH:Oxygen Oxidoreductase (Nitric-Oxide-Forming)" | 2 Oxygen + 2 NADPH + L-Arginine → 2 H2O + 2 NADP + Citrulline + Nitric oxide | cytosol | - | NOS2 or NOS1 or NOS3 | -
L-Ornithine Carboxy-Lyase (Putrescine-Forming) | Hydrogen Ion + Ornithine → Putrescine + CO2 | extracellular space | 4.1.1.17 | ODC1 | -
"L-Glutamate 5-Semialdehyde Dehydratase, Reversible, Mitochondrial" | L-Glutamic gamma-semialdehyde ⇌ H2O + Hydrogen Ion + 1-Pyrroline-5-Carboxylate | mitochondrion | - | - | -
"Pyrroline-5-Carboxylate Reductase, Mitochondrial" | 2 Hydrogen Ion + NADPH + 1-Pyrroline-5-Carboxylate → NADP + L-Proline | mitochondrion | 1.5.1.2 | PYCR1 or PYCR1 | -
"L-Proline, 2-Oxoglutarate:Oxygen Oxidoreductase (4-Hydroxylating)" | Oxygen + Oxoglutaric acid + L-Proline → CO2 + Succinic acid + 4-Hydroxyproline | mitochondrion | 1.14.11.2 | P4HA2 or P4HA1 or P4HA3 | -
Trans-4-Hydroxy-L-Proline:NADP+ 5-Oxidoreductase | NADP + 4-Hydroxyproline → 2 Hydrogen Ion + NADPH + Pyrroline hydroxycarboxylic acid | mitochondrion | 1.5.1.2 | PYCR2 or PYCR1 | -
L-1-Pyrroline-3-Hydroxy-5-Carboxylate Dehydrogenase | 2 H2O + NAD + Pyrroline hydroxycarboxylic acid → Hydrogen Ion + NADH + Erythro-4-Hydroxy-L-Glutamate | mitochondrion | 1.2.1.88, 1.5.1.-, 1.5.1.12 | ALDH4A1 or ALDH4A1 | -
"L-Erythro-4-Hydroxyglutamate:2-Oxoglutarate Aminotransferase 2, Mitochondrial" | Erythro-4-Hydroxy-L-Glutamate + Oxalacetic acid → L-Aspartic acid + 4-Hydroxy-2-oxoglutaric acid | mitochondrion | - | GOT2 | -
"2-Dehydro-3-Deoxy-Phosphogluconate Aldolase, Mitochondrial" | 4-Hydroxy-2-oxoglutaric acid ⇌ Pyruvic acid + Glyoxylic acid | mitochondrion | 4.1.3.16, 4.1.3.42 | - | -
L-1-Pyrroline-3-Hydroxy-5-Carboxylate:NADP+ Oxidoreductase | 2 H2O + NADP + Pyrroline hydroxycarboxylic acid ⇌ Hydrogen Ion + NADPH + Erythro-4-Hydroxy-L-Glutamate | mitochondrion | 1.2.1.88 | ALDH4A1 | -
Putrescine Acetyltransferase | Acetyl-CoA + Putrescine → Hydrogen Ion + CoA + N-Acetylputrescine | cytosol | 2.3.1.57 | SAT1 or SAT2 | -
N-Acetylputrescine: Oxygen Oxireductase (Deaminating) | H2O + Oxygen + N-Acetylputrescine → Hydrogen peroxide + Ammonia + N4-Acetylaminobutanal | cytosol | 1.4.3.4 | MAOA or MAOB | -
N4-Acetylaminobutanal:NAD+ Oxidoreductase | H2O + NAD + N4-Acetylaminobutanal → 2 Hydrogen Ion + NADH + 4-Acetamidobutanoic acid | cytosol | 1.2.1.3 | ALDH1A2 or ALDH7A1 or ALDH1A1 or ALDH3A2 or ALDH1A2 or ALDH9A1 or ALDH1A2 | -
Adenosylmethionine Decarboxylase | Hydrogen Ion + S-Adenosylmethionine → CO2 + S-Adenosylmethioninamine | cytosol | 4.1.1.50 | AMD1 | -
5'-Methylthioadenosine Phosphorylase | Phosphate + 5'-Methylthioadenosine → Adenine + 5-Methylthioribose 1-phosphate | cytosol | 2.4.2.28 | MTAP | -
5-Methylthioribose-1-Phosphate Isomerase | 5-Methylthioribose 1-phosphate ⇌ 5-Methylthioribulose 1-phosphate | cytosol | 5.3.1.23 | - | -
5-Methylthio-5-Deoxy-D-Ribulose 1-Phosphate Dehydratase | 5-Methylthioribulose 1-phosphate → H2O + "5-(methylthio)-2,3-Dioxopentyl phosphate" | cytosol | 4.2.1.109 | - | -
" 2, 3-Diketo-5-Methylthio-1-Phosphopentane Degradation Reaction" | H2O + Oxygen + "5-(methylthio)-2,3-Dioxopentyl phosphate" → 2 Hydrogen Ion + Phosphate + Formic acid + 2-Oxo-4-methylthiobutanoic acid | cytosol | - | - | -
Adenosylmethionine Decarboxylase | Hydrogen Ion + S-Adenosylmethionine → CO2 + S-Adenosylmethioninamine | cytosol | 4.1.1.50 | AMD1 | -
Nitric Oxide Synthase (Intermediate Forming) | Oxygen + Hydrogen Ion + NADPH + L-Arginine → H2O + NADP + N-(o)-Hydroxyarginine | cytosol | 1.14.13.39 | NOS3 or NOS2P2 or NOS1 or NOS2 or NOS2 or NOS2P1 | -
Nitric Oxide Synthase (No Forming) | Oxygen + NADPH + N-(o)-Hydroxyarginine → H2O + Hydrogen Ion + NADP + Citrulline + Nitric oxide | cytosol | 1.14.13.39 | NOS3 or NOS2P2 or NOS1 or NOS2 or NOS2 or NOS2P1 | -
Pyrroline-5-Carboxylate Reductase | 2 Hydrogen Ion + NADPH + 1-Pyrroline-5-Carboxylate → NADP + L-Proline | cytosol | 1.5.1.2 | PYCR1 or PYCR1 | -
Proline Dehydrogenase | FAD + L-Proline → Hydrogen Ion + FADH + 1-Pyrroline-5-Carboxylate | cytosol | 1.5.-.-, 1.5.99.8 | PRODH | -
"N- (Omega)-Hydroxyarginine, NADPH:Oxygen Oxidoreductase (Nitric-Oxide-Forming)" | 2 Oxygen + NADPH + 2 N-(o)-Hydroxyarginine → 2 H2O + Hydrogen Ion + NADP + 2 Citrulline + 2 Nitric oxide | cytosol | 1.14.13.39 | NOS2 or NOS1 or NOS3 | -
Putrescine Acetyltransferase | Acetyl-CoA + Putrescine → Hydrogen Ion + CoA + N-Acetylputrescine | cytosol | 2.3.1.57 | SAT1 or SAT2 | -
N-Acetylputrescine: Oxygen Oxireductase (Deaminating) | H2O + Oxygen + N-Acetylputrescine → Hydrogen peroxide + Ammonia + N4-Acetylaminobutanal | cytosol | 1.4.3.4 | MAOA or MAOB | -
N4-Acetylaminobutanal:NAD+ Oxidoreductase | H2O + NAD + N4-Acetylaminobutanal → 2 Hydrogen Ion + NADH + 4-Acetamidobutanoic acid | cytosol | 1.2.1.3 | ALDH1A2 or ALDH7A1 or ALDH1A1 or ALDH3A2 or ALDH1A2 or ALDH9A1 or ALDH1A2 | -
"L-Arginine, NADPH:Oxygen Oxidoreductase (Nitric-Oxide-Forming)" | 2 Oxygen + 2 NADPH + L-Arginine → 2 H2O + 2 NADP + Citrulline + Nitric oxide | cytosol | - | NOS2 or NOS1 or NOS3 | -
L-Ornithine Carboxy-Lyase (Putrescine-Forming) | Hydrogen Ion + Ornithine → Putrescine + CO2 | extracellular space | 4.1.1.17 | ODC1 | -
5'-Methylthioadenosine Phosphorylase | Phosphate + 5'-Methylthioadenosine → Adenine + 5-Methylthioribose 1-phosphate | cytosol | 2.4.2.28 | MTAP | -
5-Methylthioribose-1-Phosphate Isomerase | 5-Methylthioribose 1-phosphate ⇌ 5-Methylthioribulose 1-phosphate | cytosol | 5.3.1.23 | - | -
5-Methylthio-5-Deoxy-D-Ribulose 1-Phosphate Dehydratase | 5-Methylthioribulose 1-phosphate → H2O + "5-(methylthio)-2,3-Dioxopentyl phosphate" | cytosol | 4.2.1.109 | - | -
" 2, 3-Diketo-5-Methylthio-1-Phosphopentane Degradation Reaction" | H2O + Oxygen + "5-(methylthio)-2,3-Dioxopentyl phosphate" → 2 Hydrogen Ion + Phosphate + Formic acid + 2-Oxo-4-methylthiobutanoic acid | cytosol | - | - | -
Adenosylmethionine Decarboxylase | Hydrogen Ion + S-Adenosylmethionine → CO2 + S-Adenosylmethioninamine | cytosol | 4.1.1.50 | AMD1 | -
Trans-4-Hydroxy-L-Proline:NAD+ 5-Oxidoreductase | NAD + 4-Hydroxyproline ⇌ 2 Hydrogen Ion + NADH + Pyrroline hydroxycarboxylic acid | cytosol | 1.5.1.2 | PYCR2 or PYCR1 | -
Pyrroline-5-Carboxylate Reductase | 2 Hydrogen Ion + NADPH + 1-Pyrroline-5-Carboxylate → NADP + L-Proline | cytosol | 1.5.1.2 | PYCR1 or PYCR1 | -
Proline Dehydrogenase | FAD + L-Proline → Hydrogen Ion + FADH + 1-Pyrroline-5-Carboxylate | cytosol | 1.5.-.-, 1.5.99.8 | PRODH | -
HMR_4782 | Oxygen + Hydrogen Ion + 4-Hydroxyproline → 2 H2O + Pyrroline hydroxycarboxylic acid | cytosol | 1.5.99.- | - | -
Putrescine Acetyltransferase | Acetyl-CoA + Putrescine → Hydrogen Ion + CoA + N-Acetylputrescine | cytosol | 2.3.1.57 | SAT1 or SAT2 | -
N-Acetylputrescine: Oxygen Oxireductase (Deaminating) | H2O + Oxygen + N-Acetylputrescine → Hydrogen peroxide + Ammonia + N4-Acetylaminobutanal | cytosol | 1.4.3.4 | MAOA or MAOB | -
N4-Acetylaminobutanal:NAD+ Oxidoreductase | H2O + NAD + N4-Acetylaminobutanal → 2 Hydrogen Ion + NADH + 4-Acetamidobutanoic acid | cytosol | 1.2.1.3 | ALDH1A2 or ALDH7A1 or ALDH1A1 or ALDH3A2 or ALDH1A2 or ALDH9A1 or ALDH1A2 | -
Arginine Deiminase | H2O + L-Arginine → Ammonia + Citrulline | cytosol | 3.5.3.6 | - | -
L-Ornithine Carboxy-Lyase (Putrescine-Forming) | Hydrogen Ion + Ornithine → Putrescine + CO2 | extracellular space | 4.1.1.17 | ODC1 | -
"L-Glutamate 5-Semialdehyde Dehydratase, Reversible, Mitochondrial" | L-Glutamic gamma-semialdehyde ⇌ H2O + Hydrogen Ion + 1-Pyrroline-5-Carboxylate | mitochondrion | - | - | -
"Pyrroline-5-Carboxylate Reductase, Mitochondrial" | 2 Hydrogen Ion + NADPH + 1-Pyrroline-5-Carboxylate → NADP + L-Proline | mitochondrion | 1.5.1.2 | PYCR1 or PYCR1 | -
"Proline Dehydrogenase, Mitochondrial" | FAD + L-Proline → Hydrogen Ion + FADH + 1-Pyrroline-5-Carboxylate | mitochondrion | 1.5.-.-, 1.5.99.8 | PRODH | -
"Pyrroline-5-Carboxylate Reductase, Mitochondrial" | 2 Hydrogen Ion + NADH + 1-Pyrroline-5-Carboxylate → NAD + L-Proline | mitochondrion | 1.5.1.2, 1.5.99.8 | PYCR1 or PYCR1 | -
"L-Proline, 2-Oxoglutarate:Oxygen Oxidoreductase (4-Hydroxylating)" | Oxygen + Oxoglutaric acid + L-Proline → CO2 + Succinic acid + 4-Hydroxyproline | mitochondrion | 1.14.11.2 | P4HA2 or P4HA1 or P4HA3 | -
Trans-4-Hydroxy-L-Proline:NAD+ 5-Oxidoreductase | NAD + 4-Hydroxyproline ⇌ 2 Hydrogen Ion + NADH + Pyrroline hydroxycarboxylic acid | mitochondrion | 1.5.1.2 | PYCR2 or PYCR1 | -
L-1-Pyrroline-3-Hydroxy-5-Carboxylate:NADP+ Oxidoreductase | 2 H2O + NADP + Pyrroline hydroxycarboxylic acid ⇌ Hydrogen Ion + NADPH + Erythro-4-Hydroxy-L-Glutamate | mitochondrion | 1.2.1.88 | ALDH4A1 | -
"L-Erythro-4-Hydroxyglutamate:2-Oxoglutarate Aminotransferase 2, Mitochondrial" | Erythro-4-Hydroxy-L-Glutamate + Oxalacetic acid → L-Aspartic acid + 4-Hydroxy-2-oxoglutaric acid | mitochondrion | - | GOT2 | -
"2-Dehydro-3-Deoxy-Phosphogluconate Aldolase, Mitochondrial" | 4-Hydroxy-2-oxoglutaric acid ⇌ Pyruvic acid + Glyoxylic acid | mitochondrion | 4.1.3.16, 4.1.3.42 | - | -
"L-Erythro-4-Hydroxyglutamate:2-Oxoglutarate Aminotransferase, Mitochondrial" | Oxoglutaric acid + Erythro-4-Hydroxy-L-Glutamate → L-Glutamic acid + 4-Hydroxy-2-oxoglutaric acid | mitochondrion | 2.6.1.23 | GOT2 | -
"Arginine Decarboxylase, Mitochondrial" | Hydrogen Ion + L-Arginine → CO2 + Agmatine | mitochondrion | 4.1.1.19 | AZIN2 | -
"Agmatinase, Mitochondrial" | H2O + Agmatine → Putrescine + Urea | mitochondrion | 3.5.3.11 | AGMAT | -
Putrescine Acetyltransferase | Acetyl-CoA + Putrescine → Hydrogen Ion + CoA + N-Acetylputrescine | cytosol | 2.3.1.57 | SAT1 or SAT2 | -
N-Acetylputrescine: Oxygen Oxireductase (Deaminating) | H2O + Oxygen + N-Acetylputrescine → Hydrogen peroxide + Ammonia + N4-Acetylaminobutanal | cytosol | 1.4.3.4 | MAOA or MAOB | -
N4-Acetylaminobutanal:NAD+ Oxidoreductase | H2O + NAD + N4-Acetylaminobutanal → 2 Hydrogen Ion + NADH + 4-Acetamidobutanoic acid | cytosol | 1.2.1.3 | ALDH1A2 or ALDH7A1 or ALDH1A1 or ALDH3A2 or ALDH1A2 or ALDH9A1 or ALDH1A2 | -
Adenosylmethionine Decarboxylase | Hydrogen Ion + S-Adenosylmethionine → CO2 + S-Adenosylmethioninamine | cytosol | 4.1.1.50 | AMD1 | -
Trans-4-Hydroxy-L-Proline:NAD+ 5-Oxidoreductase | NAD + 4-Hydroxyproline ⇌ 2 Hydrogen Ion + NADH + Pyrroline hydroxycarboxylic acid | cytosol | 1.5.1.2 | PYCR2 or PYCR1 | -
HMR_4782 | Oxygen + Hydrogen Ion + 4-Hydroxyproline → 2 H2O + Pyrroline hydroxycarboxylic acid | cytosol | 1.5.99.- | - | -
"L-Arginine, NADPH:Oxygen Oxidoreductase (Nitric-Oxide-Forming)" | 2 Oxygen + 2 NADPH + L-Arginine → 2 H2O + 2 NADP + Citrulline + Nitric oxide | cytosol | - | NOS2 or NOS1 or NOS3 | -
Putrescine Acetyltransferase | Acetyl-CoA + Putrescine → Hydrogen Ion + CoA + N-Acetylputrescine | cytosol | 2.3.1.57 | SAT1 or SAT2 | -
N-Acetylputrescine: Oxygen Oxireductase (Deaminating) | H2O + Oxygen + N-Acetylputrescine → Hydrogen peroxide + Ammonia + N4-Acetylaminobutanal | cytosol | 1.4.3.4 | MAOA or MAOB | -
N4-Acetylaminobutanal:NAD+ Oxidoreductase | H2O + NAD + N4-Acetylaminobutanal → 2 Hydrogen Ion + NADH + 4-Acetamidobutanoic acid | cytosol | 1.2.1.3 | ALDH1A2 or ALDH7A1 or ALDH1A1 or ALDH3A2 or ALDH1A2 or ALDH9A1 or ALDH1A2 | -
Trans-4-Hydroxy-L-Proline:NAD+ 5-Oxidoreductase | NAD + 4-Hydroxyproline ⇌ 2 Hydrogen Ion + NADH + Pyrroline hydroxycarboxylic acid | cytosol | 1.5.1.2 | PYCR2 or PYCR1 | -
Pyrroline-5-Carboxylate Reductase | 2 Hydrogen Ion + NADPH + 1-Pyrroline-5-Carboxylate → NADP + L-Proline | cytosol | 1.5.1.2 | PYCR1 or PYCR1 | -
HMR_4782 | Oxygen + Hydrogen Ion + 4-Hydroxyproline → 2 H2O + Pyrroline hydroxycarboxylic acid | cytosol | 1.5.99.- | - | -
Arginine Deiminase | H2O + L-Arginine → Ammonia + Citrulline | cytosol | 3.5.3.6 | - | -
"L-Glutamate 5-Semialdehyde Dehydratase, Reversible, Mitochondrial" | L-Glutamic gamma-semialdehyde ⇌ H2O + Hydrogen Ion + 1-Pyrroline-5-Carboxylate | mitochondrion | - | - | -
"Pyrroline-5-Carboxylate Reductase, Mitochondrial" | 2 Hydrogen Ion + NADPH + 1-Pyrroline-5-Carboxylate → NADP + L-Proline | mitochondrion | 1.5.1.2 | PYCR1 or PYCR1 | -
"Proline Dehydrogenase, Mitochondrial" | FAD + L-Proline → Hydrogen Ion + FADH + 1-Pyrroline-5-Carboxylate | mitochondrion | 1.5.-.-, 1.5.99.8 | PRODH | -
"L-Proline, 2-Oxoglutarate:Oxygen Oxidoreductase (4-Hydroxylating)" | Oxygen + Oxoglutaric acid + L-Proline → CO2 + Succinic acid + 4-Hydroxyproline | mitochondrion | 1.14.11.2 | P4HA2 or P4HA1 or P4HA3 | -
"L-Glutamate 5-Semialdehyde Dehydratase, Reversible, Mitochondrial" | L-Glutamic gamma-semialdehyde ⇌ H2O + Hydrogen Ion + 1-Pyrroline-5-Carboxylate | mitochondrion | - | - | -
"Pyrroline-5-Carboxylate Reductase, Mitochondrial" | 2 Hydrogen Ion + NADPH + 1-Pyrroline-5-Carboxylate → NADP + L-Proline | mitochondrion | 1.5.1.2 | PYCR1 or PYCR1 | -
"Proline Dehydrogenase, Mitochondrial" | FAD + L-Proline → Hydrogen Ion + FADH + 1-Pyrroline-5-Carboxylate | mitochondrion | 1.5.-.-, 1.5.99.8 | PRODH | -
"Arginine Decarboxylase, Mitochondrial" | Hydrogen Ion + L-Arginine → CO2 + Agmatine | mitochondrion | 4.1.1.19 | AZIN2 | -
"Agmatinase, Mitochondrial" | H2O + Agmatine → Putrescine + Urea | mitochondrion | 3.5.3.11 | AGMAT | -
"L-Proline, 2-Oxoglutarate:Oxygen Oxidoreductase (4-Hydroxylating)" | Oxygen + Oxoglutaric acid + L-Proline → CO2 + Succinic acid + 4-Hydroxyproline | mitochondrion | 1.14.11.2 | P4HA2 or P4HA1 or P4HA3 | -
5'-Methylthioadenosine Phosphorylase | Phosphate + 5'-Methylthioadenosine → Adenine + 5-Methylthioribose 1-phosphate | cytosol | 2.4.2.28 | MTAP | -
5-Methylthioribose-1-Phosphate Isomerase | 5-Methylthioribose 1-phosphate ⇌ 5-Methylthioribulose 1-phosphate | cytosol | 5.3.1.23 | - | -
5-Methylthio-5-Deoxy-D-Ribulose 1-Phosphate Dehydratase | 5-Methylthioribulose 1-phosphate → H2O + "5-(methylthio)-2,3-Dioxopentyl phosphate" | cytosol | 4.2.1.109 | - | -
" 2, 3-Diketo-5-Methylthio-1-Phosphopentane Degradation Reaction" | H2O + Oxygen + "5-(methylthio)-2,3-Dioxopentyl phosphate" → 2 Hydrogen Ion + Phosphate + Formic acid + 2-Oxo-4-methylthiobutanoic acid | cytosol | - | - | -
Trans-4-Hydroxy-L-Proline:NAD+ 5-Oxidoreductase | NAD + 4-Hydroxyproline ⇌ 2 Hydrogen Ion + NADH + Pyrroline hydroxycarboxylic acid | cytosol | 1.5.1.2 | PYCR2 or PYCR1 | -
Pyrroline-5-Carboxylate Reductase | 2 Hydrogen Ion + NADPH + 1-Pyrroline-5-Carboxylate → NADP + L-Proline | cytosol | 1.5.1.2 | PYCR1 or PYCR1 | -
HMR_4782 | Oxygen + Hydrogen Ion + 4-Hydroxyproline → 2 H2O + Pyrroline hydroxycarboxylic acid | cytosol | 1.5.99.- | - | -
Putrescine Acetyltransferase | Acetyl-CoA + Putrescine → Hydrogen Ion + CoA + N-Acetylputrescine | cytosol | 2.3.1.57 | SAT1 or SAT2 | -
N-Acetylputrescine: Oxygen Oxireductase (Deaminating) | H2O + Oxygen + N-Acetylputrescine → Hydrogen peroxide + Ammonia + N4-Acetylaminobutanal | cytosol | 1.4.3.4 | MAOA or MAOB | -
N4-Acetylaminobutanal:NAD+ Oxidoreductase | H2O + NAD + N4-Acetylaminobutanal → 2 Hydrogen Ion + NADH + 4-Acetamidobutanoic acid | cytosol | 1.2.1.3 | ALDH1A2 or ALDH7A1 or ALDH1A1 or ALDH3A2 or ALDH1A2 or ALDH9A1 or ALDH1A2 | -
"L-Glutamate 5-Semialdehyde Dehydratase, Reversible, Mitochondrial" | L-Glutamic gamma-semialdehyde ⇌ H2O + Hydrogen Ion + 1-Pyrroline-5-Carboxylate | mitochondrion | - | - | -
"Pyrroline-5-Carboxylate Reductase, Mitochondrial" | 2 Hydrogen Ion + NADPH + 1-Pyrroline-5-Carboxylate → NADP + L-Proline | mitochondrion | 1.5.1.2 | PYCR1 or PYCR1 | -
"Proline Dehydrogenase, Mitochondrial" | FAD + L-Proline → Hydrogen Ion + FADH + 1-Pyrroline-5-Carboxylate | mitochondrion | 1.5.-.-, 1.5.99.8 | PRODH | -
"Arginine Decarboxylase, Mitochondrial" | Hydrogen Ion + L-Arginine → CO2 + Agmatine | mitochondrion | 4.1.1.19 | AZIN2 | -
"Agmatinase, Mitochondrial" | H2O + Agmatine → Putrescine + Urea | mitochondrion | 3.5.3.11 | AGMAT | -
Trans-4-Hydroxy-L-Proline:NAD+ 5-Oxidoreductase | NAD + 4-Hydroxyproline ⇌ 2 Hydrogen Ion + NADH + Pyrroline hydroxycarboxylic acid | mitochondrion | 1.5.1.2 | PYCR2 or PYCR1 | -
L-1-Pyrroline-3-Hydroxy-5-Carboxylate:NADP+ Oxidoreductase | 2 H2O + NADP + Pyrroline hydroxycarboxylic acid ⇌ Hydrogen Ion + NADPH + Erythro-4-Hydroxy-L-Glutamate | mitochondrion | 1.2.1.88 | ALDH4A1 | -
"L-Erythro-4-Hydroxyglutamate:2-Oxoglutarate Aminotransferase 2, Mitochondrial" | Erythro-4-Hydroxy-L-Glutamate + Oxalacetic acid → L-Aspartic acid + 4-Hydroxy-2-oxoglutaric acid | mitochondrion | - | GOT2 | -
"2-Dehydro-3-Deoxy-Phosphogluconate Aldolase, Mitochondrial" | 4-Hydroxy-2-oxoglutaric acid ⇌ Pyruvic acid + Glyoxylic acid | mitochondrion | 4.1.3.16, 4.1.3.42 | - | -
"L-Erythro-4-Hydroxyglutamate:2-Oxoglutarate Aminotransferase, Mitochondrial" | Oxoglutaric acid + Erythro-4-Hydroxy-L-Glutamate → L-Glutamic acid + 4-Hydroxy-2-oxoglutaric acid | mitochondrion | 2.6.1.23 | GOT2 | -
HMR_4783 | Oxygen + Hydrogen Ion + 4-Hydroxyproline → 2 H2O + Pyrroline hydroxycarboxylic acid | mitochondrion | 1.5.99.- | - | -
"L-Proline, 2-Oxoglutarate:Oxygen Oxidoreductase (4-Hydroxylating)" | Oxygen + Oxoglutaric acid + L-Proline → CO2 + Succinic acid + 4-Hydroxyproline | mitochondrion | 1.14.11.2 | P4HA2 or P4HA1 or P4HA3 | -

Subsystem: Arginine and proline metabolism